Cardiolipin Biosynthesis CL(16:0/18:2(9Z,12Z)/16:1(9Z)/18:2(9Z,11Z)) (SMP0637397)

Organism: Rattus norvegicus
Category: Metabolite Pathway / Metabolic
Propagated by homology from SMP0206523

Summary:
Cardiolipin (CL) is an important component of the inner mitochondrial membrane where it constitutes about 20% of the total lipid composition. It is essential for the optimal function of numerous enzymes that are involved in mitochondrial energy metabolism (Wikipedia). Cardiolipin biosynthesis occurs mainly in the mitochondria, but there also exists an alternative synthesis route for CDP-diacylglycerol that takes place in the endoplasmic reticulum. This second route may supplement this pathway. All membrane-localized enzymes are coloured dark green in the image. First, dihydroxyacetone phosphate (or glycerone phosphate) from glycolysis is used by the cytosolic enzyme glycerol-3-phosphate dehydrogenase [NAD(+)] to synthesize sn-glycerol 3-phosphate. Second, the mitochondrial outer membrane enzyme glycerol-3-phosphate acyltransferase esterifies an acyl-group to the sn-1 position of sn-glycerol 3-phosphate to form 1-acyl-sn-glycerol 3-phosphate (lysophosphatidic acid or LPA). Third, the enzyme 1-acyl-sn-glycerol-3-phosphate acyltransferase converts LPA into phosphatidic acid (PA or 1,2-diacyl-sn-glycerol 3-phosphate) by esterifying an acyl-group to the sn-2 position of the glycerol backbone. PA is then transferred to the inner mitochondrial membrane to continue cardiolipin synthesis. Fourth, magnesium-dependent phosphatidate cytidylyltransferase catalyzes the conversion of PA into CDP-diacylglycerol. Fifth, CDP-diacylglycerol--glycerol-3-phosphate 3-phosphatidyltransferase synthesizes phosphatidylglycerophosphate (PGP). Sixth, phosphatidylglycerophosphatase and protein-tyrosine phosphatase dephosphorylates PGP to form phosphatidylglycerol (PG). Last, cardiolipin synthase catalyzes the synthesis of cardiolipin by transferring a phosphatidyl group from a second CDP-diacylglycerol to PG. It requires a divalent metal cation cofactor.

References:
PMID 15057822, PMID 22673903, PMID 15489334, PMID 15632090